AGORA2 Enterococcus faecalis ERV103: Butanoate metabolism
Organism: Enterococcus faecalis ERV103
3 reactions and 4 genes.

1. acetolactate decarboxylase, EC 4.1.1.5
   (S)-2-Acetolactate + proton → (R)-Acetoin + Carbon dioxide  (cytosol)
   Genes: WP_002366507.1 or HMPREF1328_RS15690

2. acetoin dehydrogenase complex, EC 2.3.1.190
   (R)-Acetoin + Coenzyme A + Nicotinamide adenine dinucleotide ⇌ Acetaldehyde + Acetyl-CoA + proton + Nicotinamide adenine dinucleotide - reduced  (cytosol)

3. Butyrate kinase, reversible, EC 2.7.2.7
   ATP + Butyrate ⇌ ADP + Butanoyl phosphate  (cytosol)
   Genes: WP_002369343.1 or HMPREF1328_RS06875

Genes: WP_002366507.1, HMPREF1328_RS15690, WP_002369343.1, HMPREF1328_RS06875